Murein Biosynthesis in Staphylococcus epidermidis ATCC 12228
Subsystem of EMBL GEMs Staphylococcus epidermidis ATCC 12228, a genome-scale metabolic model of Staphylococcus epidermidis ATCC 12228. It holds 3 reactions and 3 genes.
The model file names no subsystems; reactions are grouped by the subsystem or pathway that their identifiers have in BiGG, VMH, KEGG or MetaCyc, so a group may be only a fragment of its pathway.

1. Murein polymerizing transglycosylase
   2 Undecaprenyl-diphospho-N-acetylmuramoyl-(N-acetylglucosamine)-L-ala-D-glu-meso-2,6-diaminopimeloyl-D-ala-D-ala [cytosol] → 2 H+ [cytosol] + 2 Undecaprenyl diphosphate [cytosol] + Two linked disacharide pentapeptide murein units (uncrosslinked, middle of chain) [periplasm]
   Genes: NP_764411.1 or NP_764962.1

2. Murein crosslinking transpeptidase 1B:(A2pm->A2pm) (periplasm)
   Two linked disacharide pentapeptide murein units (uncrosslinked, middle of chain) → D-Alanyl-D-alanine + Two disacharide linked murein units, pentapeptide corsslinked tripeptide (A2pm->A2pm) (middle of chain)  (periplasm)
   Genes: NP_764793.1 or NP_764962.1

3. Murein L,D-carboxypeptidase (murein5px3p) (periplasm), EC 3.4.17.13
   H2O + Two disacharide linked murein units, pentapeptide corsslinked tripeptide (A2pm->A2pm) (middle of chain) → D-Alanyl-D-alanine + Two disacharide linked murein units, tripeptide crosslinked tripeptide (A2pm->A2pm) (middle of chain)  (periplasm)

Genes: NP_764793.1, NP_764962.1, NP_764411.1